Carotenoid biosynthesis in Citrobacter koseri ATCC BAA-895
Subsystem of 290338.8 (emmamglass/ProbioticsAndWomensHealth), a genome-scale metabolic model of Citrobacter koseri ATCC BAA-895. It holds 5 reactions and 1 gene.
The model file names no subsystems; reactions are grouped by the subsystem or pathway that their identifiers have in BiGG, VMH, KEGG or MetaCyc, so a group may be only a fragment of its pathway.
Identifiers like msc:BN69_3625 are KEGG genes, often of other species, which seem to stand in for this genome's matching genes.

1. S-Adenosyl-L-Methionine:Demethylspheroidene O-Methyltransferase (rxn07352_c), EC 2.1.1.-, 2.1.1.210
   3,4-Dehydrorhodopin + S-Adenosyl-L-methionine ⇌ Anhydrorhodovibrin + S-Adenosyl-homocysteine + H+  (cytosol)
   Genes: msc:BN69_3625

2. S-Adenosyl-L-Methionine:Demethylspheroidene O-Methyltransferase (rxn07355_c), EC 2.1.1.-, 2.1.1.210
   Hydroxyspirilloxanthin + S-Adenosyl-L-methionine ⇌ Spirilloxanthin + S-Adenosyl-homocysteine + H+  (cytosol)
   Genes: msc:BN69_3625

3. S-Adenosyl-L-Methionine:Demethylspheroidene O-Methyltransferase (rxn07358_c), EC 2.1.1.210
   Rhodopin + S-Adenosyl-L-methionine ⇌ 3,4-Dihydroanhydrorhodovibrin + S-Adenosyl-homocysteine + H+  (cytosol)
   Genes: msc:BN69_3625

4. S-Adenosyl-L-Methionine:Demethylspheroidene O-Methyltransferase (rxn07360_c), EC 2.1.1.210
   3',4'-Dihydrorhodovibrin + S-Adenosyl-L-methionine ⇌ 3,4,3',4'-Tetrahydrospirilloxanthin + S-Adenosyl-homocysteine + H+  (cytosol)
   Genes: msc:BN69_3625

5. S-Adenosyl-L-Methionine:Demethylspheroidene O-Methyltransferase (rxn07366_c), EC 2.1.1.210
   Demethylspheroidene + S-Adenosyl-L-methionine ⇌ Spheroidene + S-Adenosyl-homocysteine + H+  (cytosol)
   Genes: msc:BN69_3625